354356.0 (lanl/friendlyNets): genome-scale metabolic model of Niastella koreensis
File 354356.0.xml in the GitHub repository lanl/friendlyNets.

The model has 1254 reactions, 1227 metabolites and 1005 genes. Metabolites by compartment: cytosol 1156, extracellular space 71.
The model file names no subsystems; reactions are grouped by the subsystem or pathway that their identifiers have in BiGG, VMH, KEGG or MetaCyc, so a group may be only a fragment of its pathway.

Subsystems (reactions, genes):
- Reactions with no subsystem: 282, 268
- Transport: 87, 119
- Exchange and demand reactions: 74, 0
- Purine metabolism: 69, 63
- Pyrimidine metabolism: 42, 36
- Fatty acid biosynthesis: 32, 17
- Arginine and proline metabolism: 27, 27
- Porphyrin and chlorophyll metabolism: 23, 18
- Valine, leucine and isoleucine degradation: 21, 18
- Glycine, serine and threonine metabolism: 21, 33
- Lipopolysaccharide biosynthesis: 21, 21
- Pentose and glucuronate interconversions: 20, 16
- Glycolysis / Gluconeogenesis: 18, 29
- Fatty acid elongation: 18, 7
- Alanine, aspartate and glutamate metabolism: 18, 30
- Pentose phosphate pathway: 18, 26
- Phenylalanine, tyrosine and tryptophan biosynthesis: 18, 16
- Ubiquinone and other terpenoid-quinone biosynthesis: 18, 14
- Cysteine and methionine metabolism: 16, 24
- Nicotinate and nicotinamide metabolism: 16, 20
- Fructose and mannose metabolism: 15, 14
- Histidine metabolism: 15, 14
- Folate biosynthesis: 14, 18
- Lysine biosynthesis: 14, 13
- Pantothenate and CoA biosynthesis: 14, 9
- Terpenoid backbone biosynthesis: 14, 8
- Amino sugar and nucleotide sugar metabolism: 14, 11
- Citrate cycle (TCA cycle): 13, 16
- Starch and sucrose metabolism: 12, 28
- Valine, leucine and isoleucine biosynthesis: 11, 11
- Fatty Acid Degradation: 10, 9
- Glyoxylate and dicarboxylate metabolism: 10, 10
- Galactose metabolism: 10, 15
- biotin biosynthesis I: 10, 9
- Riboflavin metabolism: 9, 5
- Pyruvate metabolism: 8, 12
- Streptomycin biosynthesis: 8, 20
- Phenylalanine metabolism: 8, 21
- Thiamine metabolism: 8, 6
- One carbon pool by folate: 8, 13
- Biotin metabolism: 7, 5
- molybdenum cofactor biosynthesis: 7, 5
- Peptidoglycan biosynthesis: 6, 6
- Vitamin B6 metabolism: 6, 6
- Methane metabolism: 6, 5
- Glycerophospholipid metabolism: 5, 7
- Tryptophan metabolism: 5, 3
- superpathway of chorismate metabolism: 4, 5
- Carotenoid biosynthesis: 4, 2
- Tyrosine metabolism: 4, 9
- Nitrogen metabolism: 4, 7
- Carbon fixation in photosynthetic organisms: 4, 10
- Ascorbate and aldarate metabolism: 4, 3
- Sulfur metabolism: 4, 7
- Propanoate metabolism: 4, 8
- cyanophycin metabolism: 4, 3
- Lysine degradation: 3, 2
- D-Glutamine and D-glutamate metabolism: 3, 4
- Glutathione metabolism: 3, 9
- adenosylcobalamin biosynthesis II (aerobic): 3, 3
- Synthesis and degradation of ketone bodies: 3, 4
- Glycerolipid metabolism: 3, 8
- beta-Alanine metabolism: 3, 4
- 6-hydroxymethyl-dihydropterin diphosphate biosynthesis II (Methanocaldococcus): 3, 0
- ubiquinol-8 biosynthesis (eukaryotic): 3, 0
- Benzoate degradation: 2, 4
- 2-deoxy-D-glucose 6-phosphate degradation: 2, 2
- Inositol phosphate metabolism: 2, 1
- Aminobenzoate degradation: 2, 5
- Lipid A-core biosynthesis (E. coli K-12): 2, 5
- D-Alanine metabolism: 2, 3
- aerobic respiration I (cytochrome c): 2, 8
- long-chain fatty acid activation: 2, 2
- thiazole biosynthesis II (aerobic bacteria): 2, 2
- sulfide oxidation III (persulfide dioxygenase): 2, 0
- Biosynthesis of siderophore group nonribosomal peptides: 1, 1
- superpathway of (Kdo)2-lipid A biosynthesis: 1, 1
- (aminomethyl)phosphonate degradation: 1, 2
- poly(ribitol phosphate) wall teichoic acid biosynthesis I (B. subtilis): 1, 1
- Cyanoamino acid metabolism: 1, 2
- Phosphonate and phosphinate metabolism: 1, 1
- L-lysine biosynthesis I: 1, 1
- glycerol degradation I: 1, 1
- Carbon fixation pathways in prokaryotes: 1, 1
- superoxide radicals degradation: 1, 1
- TCA cycle VII (acetate-producers): 1, 1
- rubber biosynthesis: 1, 1
- heterolactic fermentation: 1, 1
- ATP biosynthesis: 1, 8
- Geraniol degradation: 1, 1
- Butanoate metabolism: 1, 2
- superpathway of methylglyoxal degradation: 1, 1
- vancomycin resistance I: 1, 1
- acetoin degradation: 1, 2
- enterobacterial common antigen biosynthesis: 1, 1
- Caprolactam degradation: 1, 1
- Styrene degradation: 1, 1
- trehalose biosynthesis I: 1, 1
- Flavonoid biosynthesis: 1, 1
- superpathway of histidine, purine, and pyrimidine biosynthesis: 1, 1
- 9-decynoate biosynthesis: 1, 1
- muropeptide degradation: 1, 2
- sedoheptulose bisphosphate bypass: 1, 1
- pentose phosphate pathway (oxidative branch) I: 1, 1
- Sphingolipid metabolism: 1, 1
- superpathway of fucose and rhamnose degradation: 1, 1
- thiamine diphosphate biosynthesis I (E. coli): 1, 2
- cytidylyl molybdenum cofactor biosynthesis: 1, 1
- prenylated FMNH2 biosynthesis: 1, 1
- biotin biosynthesis II: 1, 2
- thiazole biosynthesis I (facultative anaerobic bacteria): 1, 1
- pyruvate fermentation to acetate and lactate I: 1, 5
- methylerythritol phosphate pathway I: 1, 1
- superpathway of menaquinol-8 biosynthesis II: 1, 1
- lipoate biosynthesis and incorporation III (Bacillus): 1, 1
- pyoverdine I biosynthesis: 1, 1
- glycogen degradation I: 1, 2
- L-lysine degradation VII: 1, 0
- pyridoxal 5'-phosphate biosynthesis II: 1, 0
- sulfur oxidation II (Fe+3-dependent): 1, 0

Biomass reaction biomass: 0.00280616 Spermidine + 0.0250106 core oligosaccharide lipid A + 0.00280616 Ca2+ + 0.00280616 Calomide + 0.00280616 Tetrahydrofolate + 0.00280616 Ubiquinone-8 + 0.00280616 Heme + 0.00280616 Fe2+ + 0.0250106 Peptidoglycan polymer (n subunits) + 0.00280616 Menaquinone 8 + 0.00280616 Riboflavin + 0.00280616 NAD + 0.00280616 Siroheme + 40.1102 ATP + 0.219088 L-Glutamate + 0.0908319 UTP + 0.00280616 FMN + 0.00280616 CoA + 0.0311453 phosphatidylethanolamine dioctadecanoyl + 0.0311453 Phosphatidylglycerol dioctadecanoyl + 0.00280616 Sulfate + 0.427934 L-Alanine + DNA replication + 0.00280616 Mn2+ + 0.00280616 Zn2+ + 0.211073 L-Threonine + 0.00280616 10-Formyltetrahydrofolate + 0.00280616 Pyridoxal phosphate + 0.00280616 BIOT + 0.00280616 ACP + 0.246697 L-Arginine + 0.00280616 S-Adenosyl-L-methionine + 0.0157642 TTP + Protein biosynthesis + 0.135407 GTP + 0.375389 L-Leucine + 0.00280616 GSH + 0.00280616 Co2+ + 0.00280616 Cu2+ + 0.200831 L-Aspartate + 0.184355 L-Proline + 0.0841036 CTP + 0.00280616 2-Demethylmenaquinone 8 + 0.241799 L-Isoleucine + 0.219088 L-Glutamine + 0.00280616 NADP + 0.00280616 5-Methyltetrahydrofolate + 0.50987 Glycine + 0.154519 L-Phenylalanine + RNA transcription + 0.00280616 Putrescine + 0.0311453 Stearoylcardiolipin (B. subtilis) + 0.0162769 dCTP + 0.200831 L-Asparagine + 0.127801 L-Methionine + 0.00280616 UDP-N-acetylglucosamine + 0.0157642 dATP + 0.00280616 Cl- + 0.352233 L-Valine + 0.0250106 Bactoprenyl diphosphate + 0.120677 L-Tyrosine + 0.0472019 L-Tryptophan + 0.0162769 dGTP + 0.00280616 fe3 + 0.0761465 L-Cysteine + 0.00280616 TPP + 0.0792636 L-Histidine + 35.5403 H2O + 0.00280616 FAD + 0.179456 L-Serine + 0.00280616 K+ + 0.285438 L-Lysine + 0.00280616 Mg => Biomass + 0.00280616 apo-ACP + 40 ADP + 40 H+ + 0.4846 PPi + 39.9972 Phosphate + 0.00280616 Dimethylbenzimidazole + 0.0250106 Peptidoglycan polymer (n-1 subunits) + 0.00280616 Cobinamide